Pathway: Sulfur cycle - Chryseobacterium taklimakanense
KEGG pathway ctak01320
Organism: Chryseobacterium taklimakanense (Prokaryotes > Bacteria > Bacteroidota > Chryseobacterium)
The steps and any description are KEGG's general ones. This genome's genes are matched to them by orthology.
Class: Pathway map

## Reactions
- Sulfate => Adenylyl sulfate. ATP + Sulfate <=> Diphosphate + Adenylyl sulfate (R00529, EC 2.7.7.4). Catalysed by sulfate adenylyltransferase subunit 1: cysNC (4412677_00451); sulfate adenylyltransferase subunit 2: cysD (4412677_00450).
- 3'-Phosphoadenylyl sulfate => Sulfite. Thioredoxin + 3'-Phosphoadenylyl sulfate <=> Thioredoxin disulfide + Sulfite + Adenosine 3',5'-bisphosphate (R02021, EC 1.8.4.8). Catalysed by phosphoadenosine phosphosulfate reductase: cysH (4412677_00449).
- Hydrogen sulfide => L-Cysteine. O-Acetyl-L-serine + Hydrogen sulfide <=> L-Cysteine + Acetate (R00897, EC 2.5.1.47). Catalysed by cysteine synthase: cysK (4412677_00194).

## Modules complete in this genome
- Cysteine biosynthesis, serine => cysteine (M00021)
